Mycobacterium_fortuitum_subsp_fortuitum_DSM_46621 (opencobra/cobratoolbox): Biotin metabolism
Organism: Mycolicibacterium fortuitum
9 reactions and 9 genes.

1. 8-amino-7-oxononanoate synthase (AOXSr), EC 2.3.1.47
   L-alanine + H+ + Pimeloyl-CoA ⇌ 8-Amino-7-oxononanoate + CO2 + CoA  (cytosol)
   Genes: g.25575.CDS.659

2. adenosylmethionine-8-amino-7-oxononanoate transaminase (AMAOTr), EC 2.6.1.62
   8-Amino-7-oxononanoate + S-Adenosyl-L-methionine ⇌ S-Adenosyl-4-methylthio-2-oxobutanoate + 7,8-Diaminononanoate  (cytosol)
   Genes: 1214102.3.peg.4003 or 1214102.3.peg.632

3. dethiobiotin synthase (DBTS), EC 6.3.3.3
   ATP + CO2 + 7,8-Diaminononanoate → ADP + Dethiobiotin + 3 H+ + phosphate  (cytosol)
   Genes: 1214102.3.peg.634

4. Biotin synthase (BTS4), EC 2.8.1.6
   S-Adenosyl-L-methionine + Dethiobiotin + Sulfur → Biotin + 5-Deoxyadenosine + H+ + L-methionine  (cytosol)
   Genes: 1214102.3.peg.5601

5. 8-amino-7-oxononanoate synthase (pimeloyl-ACP) (AOXSr2), EC 2.3.1.47
   L-alanine + H+ + Pimeloyl-ACP ⇌ 8-Amino-7-oxononanoate + acyl carrier protein + CO2  (cytosol)
   Genes: 1214102.3.peg.633

6. Biotin sulfoxide reductase (BSORx)
   d-biotin d-sulfoxide + H+ + NADH → Biotin + H2O + NAD+  (cytosol)
   Genes: g.25575.CDS.2694

7. Biotin sulfoxide reductase (BSORy), EC 1.-.-.-
   d-biotin d-sulfoxide + H+ + NADPH → Biotin + H2O + NADP+  (cytosol)
   Genes: g.25575.CDS.2694

8. biotin-carboxyl-carrier-protein:carbon-dioxide ligase (ADP-forming) (BTNCLi)
   Holocarboxylase (biotin covalent bound to Lys residue of apoC) + ATP + Bicarbonate → ADP + Carboxybiotin-carboxyl-carrier protein + H+ + phosphate  (cytosol)
   Genes: unknown genes and g.25575.CDS.1542 and g.25575.CDS.1542

9. Biotinidase (Biotin) (BTND1), EC 3.5.1.12
   Biocytin + H2O → Biotin + L-lysinium(1+)  (cytosol)
   Genes: g.25575.CDS.2612